Cardiolipin Biosynthesis CL(a-13:0/17:0/18:0/a-25:0) (SMP0302246)

Organism: Mus musculus
Category: Metabolite Pathway / Metabolic

Description:
Cardiolipin (CL) is an important component of the inner mitochondrial membrane where it constitutes about 20% of the total lipid composition. It is essential for the optimal function of numerous enzymes that are involved in mitochondrial energy metabolism (Wikipedia). Cardiolipin biosynthesis occurs mainly in the mitochondria, but there also exists an alternative synthesis route for CDP-diacylglycerol that takes place in the endoplasmic reticulum. This second route may supplement this pathway. All membrane-localized enzymes are coloured dark green in the image. First, dihydroxyacetone phosphate (or glycerone phosphate) from glycolysis is used by the cytosolic enzyme glycerol-3-phosphate dehydrogenase [NAD(+)] to synthesize sn-glycerol 3-phosphate. Second, the mitochondrial outer membrane enzyme glycerol-3-phosphate acyltransferase esterifies an acyl-group to the sn-1 position of sn-glycerol 3-phosphate to form 1-acyl-sn-glycerol 3-phosphate (lysophosphatidic acid or LPA). Third, the enzyme 1-acyl-sn-glycerol-3-phosphate acyltransferase converts LPA into phosphatidic acid (PA or 1,2-diacyl-sn-glycerol 3-phosphate) by esterifying an acyl-group to the sn-2 position of the glycerol backbone. PA is then transferred to the inner mitochondrial membrane to continue cardiolipin synthesis. Fourth, magnesium-dependent phosphatidate cytidylyltransferase catalyzes the conversion of PA into CDP-diacylglycerol. Fifth, CDP-diacylglycerol--glycerol-3-phosphate 3-phosphatidyltransferase synthesizes phosphatidylglycerophosphate (PGP). Sixth, phosphatidylglycerophosphatase and protein-tyrosine phosphatase dephosphorylates PGP to form phosphatidylglycerol (PG). Last, cardiolipin synthase catalyzes the synthesis of cardiolipin by transferring a phosphatidyl group from a second CDP-diacylglycerol to PG. It requires a divalent metal cation cofactor.

References:
PMID 3027100, PMID 3755721, PMID 3015943, PMID 1721057, PMID 16682971, PMID 16141072